glycolysis IV (plant cytosol) in an organism or community that the file does not name
Subsystem of Generated by homology with MetaCyc database (JunGeng/Microbiota-D3), a genome-scale metabolic model of an organism or community that the file does not name. It holds 8 reactions and 9 genes.

reaction | equation | compartment | EC | gene rule | PMID
6PFRUCTPHOS-RXN: 6-phosphofructokinase;6-phosphofructose kinase | ATP + beta-D-fructofuranose 6-phosphate => ADP + beta-D-fructose 1,6-bisphosphate + H+ | system | 2.7.1.11 | WP_022361225.1 or WP_022362298.1 | -
F16ALDOLASE-RXN: fructose-bisphosphate aldolase;fructose-1,6-bisphosphate aldolase;D-fructose-1,6-bisphosphate D-glyceraldehyde-3-phosphate-lyase (glycerone-phosphate-forming);fructose bisphosphate aldolase;D-fructose 1,6-bisphosphate aldolase | beta-D-fructose 1,6-bisphosphate <=> glycerone phosphate + D-glyceraldehyde 3-phosphate | system | 4.1.2.13 | WP_022362367.1 | -
TRIOSEPISOMERIZATION-RXN: triose phosphate isomerase;D-glyceraldehyde-3-phosphate aldose-ketose-isomerase;triosephosphate isomerase;triose-phosphate isomerase | D-glyceraldehyde 3-phosphate <=> glycerone phosphate | system | 5.3.1.1 | WP_008118245.1 | -
GAPOXNPHOSPHN-RXN: glyceraldehyde-3-phosphate dehydrogenase;NAD-dependent glyceraldehyde-3-phosphate dehydrogenase;NAD+-dependent glyceraldehyde-3-phosphate dehydrogenase;glyceraldehyde 3-phosphate dehydrogenase | D-glyceraldehyde 3-phosphate + NAD+ + phosphate <=> 3-phospho-D-glyceroyl-phosphate + NADH + H+ | system | 1.2.1.12 | WP_008118241.1 | -
PHOSGLYPHOS-RXN: phosphoglycerate kinase;3-phosphoglycerate kinase | ATP + 3-phospho-D-glycerate <=> ADP + 3-phospho-D-glyceroyl-phosphate | system | 2.7.2.3 | WP_008118243.1 or WP_008118245.1 | -
3PGAREARR-RXN: 2,3-bisphosphoglycerate-independent phosphoglycerate mutase;2,3-bisphosphoglycerate-dependent phosphoglycerate mutase;cofactor-independent phosphoglycerate mutase | 2-phospho-D-glycerate <=> 3-phospho-D-glycerate | system | 5.4.2.12 | WP_022361601.1 | -
2PGADEHYDRAT-RXN: enolase;phosphoglycerate enolase;phosphopyruvate hydratase | 2-phospho-D-glycerate <=> phosphoenolpyruvate + H2O | system | 4.2.1.11 | WP_040892983.1 | -
PEPDEPHOS-RXN: pyruvate kinase | ADP + phosphoenolpyruvate + H+ => ATP + pyruvate | system | 2.7.1.40 | WP_040893101.1 | -

Genes: WP_008118241.1, WP_022362367.1, WP_022361225.1, WP_022362298.1, WP_022361601.1, WP_040892983.1, WP_008118245.1, WP_008118243.1, WP_040893101.1